One subsystem of CG (cumbof/muODE), a genome-scale metabolic model of an organism or community that the file does not name: 5 reactions and 4 genes.

- Neu5Ac <=> Pyruvate + N-Acetyl-D-mannosamine in the cytosol. N-Acetylneuraminate pyruvate-lyase (N-acetyl-D-mannosamine-forming) (EC 4.1.3.3), encoded by CP102272_1_1014 or CP102272_1_1316.
- 5-acetamido-3,5-dideoxy-D-glycero-alpha-D-galacto-non-2-ulopyranosonate <=> Pyruvate + N-Acetyl-D-mannosamine in the cytosol. N-Acetylneuraminate pyruvate-lyase (N-acetyl-D-mannosamine-forming) (EC 4.1.3.3), encoded by CP102272_1_1014 or CP102272_1_1316.
- 5-acetamido-3,5-dideoxy-D-glycero-beta-D-galacto-non-2-ulopyranosonate <=> Pyruvate + N-Acetyl-D-mannosamine in the cytosol. N-Acetylneuraminate pyruvate-lyase (N-acetyl-D-mannosamine-forming) (EC 4.1.3.3), encoded by CP102272_1_1014 or CP102272_1_1316.
- N-Acetyl-D-glucosamine 6-phosphate <=> N-Acetylmannosamine 6-phosphate in the cytosol. N-Acetyl-D-glucosamine 6-phosphate 2-epimerase (EC 5.1.3.9), encoded by CP102272_1_1304 or CP102272_1_4902.
- N-Acyl-D-mannosamine 6-phosphate <=> N-Acyl-D-glucosamine 6-phosphate in the cytosol. N-Acyl-D-glucosamine 6-phosphate 2-epimerase (EC 5.1.3.9), encoded by CP102272_1_1304 or CP102272_1_4902.

Subsystem: N-acetylneuraminate and N-acetylmannosamine degradation I